# De Novo Triacylglycerol Biosynthesis TG(20:0/20:4(8Z,11Z,14Z,17Z)/20:4(8Z,11Z,14Z,17Z)) (SMP0019405, PW020280)

Organism: Homo sapiens
Category: Metabolic

## Summary
A triglyceride (TG, triacylglycerol, TAG, or triacylglyceride) is an ester derived from glycerol and three fatty acids. Triglycerides are the main constituents of body fat in humans and other animals, as well as vegetable fat. They are also present in the blood to enable the bidirectional transference of adipose fat and blood glucose from the liver, and are a major component of human skin oils. (Wikipedia) De novo biosynthesis of triglycerides is also known as the phosphatidic acid pathway, and it is mainly associated with the liver and adipose tissue. All membrane-localized enzymes are coloured dark green in the image. First, dihydroxyacetone phosphate (or glycerone phosphate) from glycolysis is used by the cytosolic enzyme glycerol-3-phosphate dehydrogenase [NAD(+)] to synthesize sn-glycerol 3-phosphate. Second, the mitochondrial outer membrane enzyme glycerol-3-phosphate acyltransferase esterifies an acyl-group to the sn-1 position of sn-glycerol 3-phosphate to form 1-acyl-sn-glycerol 3-phosphate (lysophosphatidic acid or LPA). The next three steps are localized to the endoplasmic reticulum membrane. The enzyme 1-acyl-sn-glycerol-3-phosphate acyltransferase converts LPA into phosphatidic acid (1,2-diacyl-sn-glycerol 3-phosphate) by esterifying an acyl-group to the sn-2 position of the glycerol backbone. Next, magnesium-dependent phosphatidate phosphatase catalyzes the conversion of phosphatidic acid into diacylglycerol. Last, the enzyme diacylglycerol O-acyltransferase synthesizes triacylglycerol from diacylglycerol and a fatty acyl-CoA.

## Proteins
Glycerol-3-phosphate acyltransferase 1, mitochondrial (GPAM, Q9HCL2); Glycerol-3-phosphate dehydrogenase [NAD(+)], cytoplasmic (GPD1, P21695); 1-acyl-sn-glycerol-3-phosphate acyltransferase alpha (AGPAT1, Q99943); Diacylglycerol O-acyltransferase 1 (DGAT1, O75907); Phosphatidate phosphatase LPIN1 (LPIN1, Q14693)

## Metabolites
Coenzyme A; DG(20:0/20:4(8Z,11Z,14Z,17Z)/0:0); Dihydroxyacetone phosphate; Eicosanoyl-CoA; Eicosatetraenoyl-CoA; Glycerol 3-phosphate; Hydrogen Ion; LPA(20:0/0:0); NAD; NADH; PA(20:0/20:4(8Z,11Z,14Z,17Z)); Phosphate; TG(20:0/20:4(8Z,11Z,14Z,17Z)/20:4(8Z,11Z,14Z,17Z)); Water

## Reactions and transport
1. NADH + Dihydroxyacetone phosphate + Hydrogen Ion => NAD + Glycerol 3-phosphate; catalyst: Glycerol-3-phosphate dehydrogenase [NAD(+)], cytoplasmic (GPD1)
2. Eicosanoyl-CoA + Glycerol 3-phosphate => Coenzyme A + LPA(20:0/0:0); catalyst: Glycerol-3-phosphate acyltransferase 1, mitochondrial (GPAM)
3. LPA(20:0/0:0) + Eicosatetraenoyl-CoA => Coenzyme A + PA(20:0/20:4(8Z,11Z,14Z,17Z)); catalyst: 1-acyl-sn-glycerol-3-phosphate acyltransferase alpha (AGPAT1)
4. PA(20:0/20:4(8Z,11Z,14Z,17Z)) + Water => DG(20:0/20:4(8Z,11Z,14Z,17Z)/0:0) + Phosphate; catalyst: Phosphatidate phosphatase LPIN1 (LPIN1)
5. DG(20:0/20:4(8Z,11Z,14Z,17Z)/0:0) + Eicosatetraenoyl-CoA => Coenzyme A + TG(20:0/20:4(8Z,11Z,14Z,17Z)/20:4(8Z,11Z,14Z,17Z)); catalyst: Diacylglycerol O-acyltransferase 1 (DGAT1)

## Linked pathways
Glycolysis via Dihydroxyacetone phosphate

## References
PMID 18238778, PMID 21873652, PMID 16214399, PMID 8944226, PMID 24549054, PMID 7772607, PMID 14702039, PMID 17974005